Reactions with no subsystem in Komagataella phaffii GS115 (part 94 of 115)
Subsystem of modelPP_hLF (edkerk/pcSecYeastSpecies), a genome-scale metabolic model of Komagataella phaffii GS115. It holds 18092 reactions and 849 genes.

16011. r_PAS_chr4_0023_peptide_translation
   1194 H2O + 597 ATP + 597 GTP + 10 L-Tyrosyl-tRNA(Tyr) + 16 L-Alanyl-tRNA(Ala) + 12 L-Arginyl-tRNA(Arg) + 16 L-Asparaginyl-tRNA(Asn) + 4 L-Cysteinyl-tRNA(Cys) + 11 L-Glutaminyl-tRNA(Gln) + 18 Glycyl-tRNA(Gly) + 10 L-Histidyl-tRNA(His) + 21 L-Isoleucyl-tRNA(Ile) + 26 L-Leucyl-tRNA(Leu) + 18 L-Lysine-tRNA (Lys) + 3 L-Methionyl-tRNA (Met) + 14 L-Phenylalanyl-tRNA(Phe) + 9 L-Prolyl-tRNA(Pro) + 23 L-Seryl-tRNA(Ser) + 15 L-Threonyl-tRNA(Thr) + 2 L-Tryptophanyl-tRNA(Trp) + 30 L-Valyl-tRNA(Val) + 18 L-Aspartyl-tRNA(Asp) + 22 L-Glutamyl-tRNA(Glu) -> 1194 H+ + 1194 Phosphate + 597 ADP + 597 GDP + 10 tRNA(Tyr) + 16 tRNA(Ala) + 12 tRNA(Arg) + 16 tRNA(Asn) + 4 tRNA(Cys) + 11 tRNA(Gln) + 18 tRNA(Gly) + 10 tRNA(His) + 21 tRNA(Ile) + 26 tRNA(Leu) + 18 tRNA(Lys) + 3 tRNA(Met) + 14 tRNA(Phe) + 9 tRNA(Pro) + 23 tRNA(Ser) + 15 tRNA(Thr) + 2 tRNA(Trp) + 30 tRNA(Val) + 18 tRNA(Asp) + 22 tRNA (Glu) + PAS_chr4_0023_peptide  (cytoplasm)

16012. r_PAS_chr4_0043_peptide_translation
   2010 H2O + 1005 ATP + 1005 GTP + 16 L-Tyrosyl-tRNA(Tyr) + 48 L-Alanyl-tRNA(Ala) + 16 L-Arginyl-tRNA(Arg) + 33 L-Asparaginyl-tRNA(Asn) + 4 L-Cysteinyl-tRNA(Cys) + 11 L-Glutaminyl-tRNA(Gln) + 48 Glycyl-tRNA(Gly) + 8 L-Histidyl-tRNA(His) + 40 L-Isoleucyl-tRNA(Ile) + 39 L-Leucyl-tRNA(Leu) + 33 L-Lysine-tRNA (Lys) + 7 L-Methionyl-tRNA (Met) + 21 L-Phenylalanyl-tRNA(Phe) + 23 L-Prolyl-tRNA(Pro) + 20 L-Seryl-tRNA(Ser) + 31 L-Threonyl-tRNA(Thr) + 6 L-Tryptophanyl-tRNA(Trp) + 40 L-Valyl-tRNA(Val) + 25 L-Aspartyl-tRNA(Asp) + 33 L-Glutamyl-tRNA(Glu) -> 2010 H+ + 2010 Phosphate + 1005 ADP + 1005 GDP + 16 tRNA(Tyr) + 48 tRNA(Ala) + 16 tRNA(Arg) + 33 tRNA(Asn) + 4 tRNA(Cys) + 11 tRNA(Gln) + 48 tRNA(Gly) + 8 tRNA(His) + 40 tRNA(Ile) + 39 tRNA(Leu) + 33 tRNA(Lys) + 7 tRNA(Met) + 21 tRNA(Phe) + 23 tRNA(Pro) + 20 tRNA(Ser) + 31 tRNA(Thr) + 6 tRNA(Trp) + 40 tRNA(Val) + 25 tRNA(Asp) + 33 tRNA (Glu) + PAS_chr4_0043_peptide  (cytoplasm)

16013. r_PAS_chr4_0050_peptide_translation
   1134 H2O + 567 ATP + 567 GTP + 12 L-Tyrosyl-tRNA(Tyr) + 23 L-Alanyl-tRNA(Ala) + 16 L-Arginyl-tRNA(Arg) + 15 L-Asparaginyl-tRNA(Asn) + 2 L-Cysteinyl-tRNA(Cys) + 14 L-Glutaminyl-tRNA(Gln) + 8 Glycyl-tRNA(Gly) + 3 L-Histidyl-tRNA(His) + 18 L-Isoleucyl-tRNA(Ile) + 26 L-Leucyl-tRNA(Leu) + 20 L-Lysine-tRNA (Lys) + 5 L-Methionyl-tRNA (Met) + 12 L-Phenylalanyl-tRNA(Phe) + 16 L-Prolyl-tRNA(Pro) + 17 L-Seryl-tRNA(Ser) + 12 L-Threonyl-tRNA(Thr) + 2 L-Tryptophanyl-tRNA(Trp) + 19 L-Valyl-tRNA(Val) + 18 L-Aspartyl-tRNA(Asp) + 25 L-Glutamyl-tRNA(Glu) -> 1134 H+ + 1134 Phosphate + 567 ADP + 567 GDP + 12 tRNA(Tyr) + 23 tRNA(Ala) + 16 tRNA(Arg) + 15 tRNA(Asn) + 2 tRNA(Cys) + 14 tRNA(Gln) + 8 tRNA(Gly) + 3 tRNA(His) + 18 tRNA(Ile) + 26 tRNA(Leu) + 20 tRNA(Lys) + 5 tRNA(Met) + 12 tRNA(Phe) + 16 tRNA(Pro) + 17 tRNA(Ser) + 12 tRNA(Thr) + 2 tRNA(Trp) + 19 tRNA(Val) + 18 tRNA(Asp) + 25 tRNA (Glu) + PAS_chr4_0050_peptide  (cytoplasm)

16014. r_PAS_chr4_0052_peptide_translation
   1686 H2O + 843 ATP + 843 GTP + 22 L-Tyrosyl-tRNA(Tyr) + 23 L-Alanyl-tRNA(Ala) + 16 L-Arginyl-tRNA(Arg) + 20 L-Asparaginyl-tRNA(Asn) + 4 L-Cysteinyl-tRNA(Cys) + 14 L-Glutaminyl-tRNA(Gln) + 33 Glycyl-tRNA(Gly) + 17 L-Histidyl-tRNA(His) + 25 L-Isoleucyl-tRNA(Ile) + 34 L-Leucyl-tRNA(Leu) + 20 L-Lysine-tRNA (Lys) + 13 L-Methionyl-tRNA (Met) + 31 L-Phenylalanyl-tRNA(Phe) + 16 L-Prolyl-tRNA(Pro) + 25 L-Seryl-tRNA(Ser) + 30 L-Threonyl-tRNA(Thr) + 16 L-Tryptophanyl-tRNA(Trp) + 28 L-Valyl-tRNA(Val) + 15 L-Aspartyl-tRNA(Asp) + 19 L-Glutamyl-tRNA(Glu) -> 1686 H+ + 1686 Phosphate + 843 ADP + 843 GDP + 22 tRNA(Tyr) + 23 tRNA(Ala) + 16 tRNA(Arg) + 20 tRNA(Asn) + 4 tRNA(Cys) + 14 tRNA(Gln) + 33 tRNA(Gly) + 17 tRNA(His) + 25 tRNA(Ile) + 34 tRNA(Leu) + 20 tRNA(Lys) + 13 tRNA(Met) + 31 tRNA(Phe) + 16 tRNA(Pro) + 25 tRNA(Ser) + 30 tRNA(Thr) + 16 tRNA(Trp) + 28 tRNA(Val) + 15 tRNA(Asp) + 19 tRNA (Glu) + PAS_chr4_0052_peptide  (cytoplasm)

16015. r_PAS_chr4_0055_peptide_translation
   2246 H2O + 1123 ATP + 1123 GTP + 14 L-Tyrosyl-tRNA(Tyr) + 30 L-Alanyl-tRNA(Ala) + 13 L-Arginyl-tRNA(Arg) + 32 L-Asparaginyl-tRNA(Asn) + 4 L-Cysteinyl-tRNA(Cys) + 19 L-Glutaminyl-tRNA(Gln) + 34 Glycyl-tRNA(Gly) + 16 L-Histidyl-tRNA(His) + 40 L-Isoleucyl-tRNA(Ile) + 62 L-Leucyl-tRNA(Leu) + 56 L-Lysine-tRNA (Lys) + 14 L-Methionyl-tRNA (Met) + 34 L-Phenylalanyl-tRNA(Phe) + 26 L-Prolyl-tRNA(Pro) + 56 L-Seryl-tRNA(Ser) + 24 L-Threonyl-tRNA(Thr) + 3 L-Tryptophanyl-tRNA(Trp) + 31 L-Valyl-tRNA(Val) + 30 L-Aspartyl-tRNA(Asp) + 23 L-Glutamyl-tRNA(Glu) -> 2246 H+ + 2246 Phosphate + 1123 ADP + 1123 GDP + 14 tRNA(Tyr) + 30 tRNA(Ala) + 13 tRNA(Arg) + 32 tRNA(Asn) + 4 tRNA(Cys) + 19 tRNA(Gln) + 34 tRNA(Gly) + 16 tRNA(His) + 40 tRNA(Ile) + 62 tRNA(Leu) + 56 tRNA(Lys) + 14 tRNA(Met) + 34 tRNA(Phe) + 26 tRNA(Pro) + 56 tRNA(Ser) + 24 tRNA(Thr) + 3 tRNA(Trp) + 31 tRNA(Val) + 30 tRNA(Asp) + 23 tRNA (Glu) + PAS_chr4_0055_peptide  (cytoplasm)

16016. r_PAS_chr4_0060_peptide_translation
   630 H2O + 315 ATP + 315 GTP + 6 L-Tyrosyl-tRNA(Tyr) + 5 L-Alanyl-tRNA(Ala) + 6 L-Arginyl-tRNA(Arg) + 9 L-Asparaginyl-tRNA(Asn) + 3 L-Cysteinyl-tRNA(Cys) + 6 L-Glutaminyl-tRNA(Gln) + 14 Glycyl-tRNA(Gly) + 4 L-Histidyl-tRNA(His) + 16 L-Isoleucyl-tRNA(Ile) + 12 L-Leucyl-tRNA(Leu) + 13 L-Lysine-tRNA (Lys) + 7 L-Methionyl-tRNA (Met) + 6 L-Phenylalanyl-tRNA(Phe) + 7 L-Prolyl-tRNA(Pro) + 4 L-Seryl-tRNA(Ser) + 6 L-Threonyl-tRNA(Thr) + L-Tryptophanyl-tRNA(Trp) + 12 L-Valyl-tRNA(Val) + 7 L-Aspartyl-tRNA(Asp) + 13 L-Glutamyl-tRNA(Glu) -> 630 H+ + 630 Phosphate + 315 ADP + 315 GDP + 6 tRNA(Tyr) + 5 tRNA(Ala) + 6 tRNA(Arg) + 9 tRNA(Asn) + 3 tRNA(Cys) + 6 tRNA(Gln) + 14 tRNA(Gly) + 4 tRNA(His) + 16 tRNA(Ile) + 12 tRNA(Leu) + 13 tRNA(Lys) + 7 tRNA(Met) + 6 tRNA(Phe) + 7 tRNA(Pro) + 4 tRNA(Ser) + 6 tRNA(Thr) + tRNA(Trp) + 12 tRNA(Val) + 7 tRNA(Asp) + 13 tRNA (Glu) + PAS_chr4_0060_peptide  (cytoplasm)

16017. r_PAS_chr4_0063_peptide_translation
   1926 H2O + 963 ATP + 963 GTP + 37 L-Tyrosyl-tRNA(Tyr) + 34 L-Alanyl-tRNA(Ala) + 12 L-Arginyl-tRNA(Arg) + 16 L-Asparaginyl-tRNA(Asn) + 10 L-Cysteinyl-tRNA(Cys) + 16 L-Glutaminyl-tRNA(Gln) + 32 Glycyl-tRNA(Gly) + 13 L-Histidyl-tRNA(His) + 27 L-Isoleucyl-tRNA(Ile) + 53 L-Leucyl-tRNA(Leu) + 28 L-Lysine-tRNA (Lys) + 17 L-Methionyl-tRNA (Met) + 38 L-Phenylalanyl-tRNA(Phe) + 24 L-Prolyl-tRNA(Pro) + 21 L-Seryl-tRNA(Ser) + 30 L-Threonyl-tRNA(Thr) + 16 L-Tryptophanyl-tRNA(Trp) + 21 L-Valyl-tRNA(Val) + 21 L-Aspartyl-tRNA(Asp) + 15 L-Glutamyl-tRNA(Glu) -> 1926 H+ + 1926 Phosphate + 963 ADP + 963 GDP + 37 tRNA(Tyr) + 34 tRNA(Ala) + 12 tRNA(Arg) + 16 tRNA(Asn) + 10 tRNA(Cys) + 16 tRNA(Gln) + 32 tRNA(Gly) + 13 tRNA(His) + 27 tRNA(Ile) + 53 tRNA(Leu) + 28 tRNA(Lys) + 17 tRNA(Met) + 38 tRNA(Phe) + 24 tRNA(Pro) + 21 tRNA(Ser) + 30 tRNA(Thr) + 16 tRNA(Trp) + 21 tRNA(Val) + 21 tRNA(Asp) + 15 tRNA (Glu) + PAS_chr4_0063_peptide  (cytoplasm)

16018. r_PAS_chr4_0065_peptide_translation
   1366 H2O + 683 ATP + 683 GTP + 18 L-Tyrosyl-tRNA(Tyr) + 26 L-Alanyl-tRNA(Ala) + 14 L-Arginyl-tRNA(Arg) + 16 L-Asparaginyl-tRNA(Asn) + 8 L-Cysteinyl-tRNA(Cys) + 12 L-Glutaminyl-tRNA(Gln) + 25 Glycyl-tRNA(Gly) + 5 L-Histidyl-tRNA(His) + 22 L-Isoleucyl-tRNA(Ile) + 32 L-Leucyl-tRNA(Leu) + 26 L-Lysine-tRNA (Lys) + 11 L-Methionyl-tRNA (Met) + 14 L-Phenylalanyl-tRNA(Phe) + 16 L-Prolyl-tRNA(Pro) + 17 L-Seryl-tRNA(Ser) + 15 L-Threonyl-tRNA(Thr) + 3 L-Tryptophanyl-tRNA(Trp) + 19 L-Valyl-tRNA(Val) + 20 L-Aspartyl-tRNA(Asp) + 22 L-Glutamyl-tRNA(Glu) -> 1366 H+ + 1366 Phosphate + 683 ADP + 683 GDP + 18 tRNA(Tyr) + 26 tRNA(Ala) + 14 tRNA(Arg) + 16 tRNA(Asn) + 8 tRNA(Cys) + 12 tRNA(Gln) + 25 tRNA(Gly) + 5 tRNA(His) + 22 tRNA(Ile) + 32 tRNA(Leu) + 26 tRNA(Lys) + 11 tRNA(Met) + 14 tRNA(Phe) + 16 tRNA(Pro) + 17 tRNA(Ser) + 15 tRNA(Thr) + 3 tRNA(Trp) + 19 tRNA(Val) + 20 tRNA(Asp) + 22 tRNA (Glu) + PAS_chr4_0065_peptide  (cytoplasm)

16019. r_PAS_chr4_0081_peptide_translation
   946 H2O + 473 ATP + 473 GTP + 3 L-Tyrosyl-tRNA(Tyr) + 12 L-Alanyl-tRNA(Ala) + 4 L-Arginyl-tRNA(Arg) + 15 L-Asparaginyl-tRNA(Asn) + 2 L-Cysteinyl-tRNA(Cys) + 7 L-Glutaminyl-tRNA(Gln) + 19 Glycyl-tRNA(Gly) + 5 L-Histidyl-tRNA(His) + 21 L-Isoleucyl-tRNA(Ile) + 20 L-Leucyl-tRNA(Leu) + 17 L-Lysine-tRNA (Lys) + 6 L-Methionyl-tRNA (Met) + 9 L-Phenylalanyl-tRNA(Phe) + 5 L-Prolyl-tRNA(Pro) + 14 L-Seryl-tRNA(Ser) + 19 L-Threonyl-tRNA(Thr) + 28 L-Valyl-tRNA(Val) + 14 L-Aspartyl-tRNA(Asp) + 16 L-Glutamyl-tRNA(Glu) -> 946 H+ + 946 Phosphate + 473 ADP + 473 GDP + 3 tRNA(Tyr) + 12 tRNA(Ala) + 4 tRNA(Arg) + 15 tRNA(Asn) + 2 tRNA(Cys) + 7 tRNA(Gln) + 19 tRNA(Gly) + 5 tRNA(His) + 21 tRNA(Ile) + 20 tRNA(Leu) + 17 tRNA(Lys) + 6 tRNA(Met) + 9 tRNA(Phe) + 5 tRNA(Pro) + 14 tRNA(Ser) + 19 tRNA(Thr) + 28 tRNA(Val) + 14 tRNA(Asp) + 16 tRNA (Glu) + PAS_chr4_0081_peptide  (cytoplasm)

16020. r_PAS_chr4_0101_peptide_translation
   2666 H2O + 1333 ATP + 1333 GTP + 25 L-Tyrosyl-tRNA(Tyr) + 36 L-Alanyl-tRNA(Ala) + 44 L-Arginyl-tRNA(Arg) + 21 L-Asparaginyl-tRNA(Asn) + 8 L-Cysteinyl-tRNA(Cys) + 35 L-Glutaminyl-tRNA(Gln) + 31 Glycyl-tRNA(Gly) + 17 L-Histidyl-tRNA(His) + 34 L-Isoleucyl-tRNA(Ile) + 70 L-Leucyl-tRNA(Leu) + 39 L-Lysine-tRNA (Lys) + 11 L-Methionyl-tRNA (Met) + 32 L-Phenylalanyl-tRNA(Phe) + 41 L-Prolyl-tRNA(Pro) + 55 L-Seryl-tRNA(Ser) + 35 L-Threonyl-tRNA(Thr) + 7 L-Tryptophanyl-tRNA(Trp) + 42 L-Valyl-tRNA(Val) + 42 L-Aspartyl-tRNA(Asp) + 41 L-Glutamyl-tRNA(Glu) -> 2666 H+ + 2666 Phosphate + 1333 ADP + 1333 GDP + 25 tRNA(Tyr) + 36 tRNA(Ala) + 44 tRNA(Arg) + 21 tRNA(Asn) + 8 tRNA(Cys) + 35 tRNA(Gln) + 31 tRNA(Gly) + 17 tRNA(His) + 34 tRNA(Ile) + 70 tRNA(Leu) + 39 tRNA(Lys) + 11 tRNA(Met) + 32 tRNA(Phe) + 41 tRNA(Pro) + 55 tRNA(Ser) + 35 tRNA(Thr) + 7 tRNA(Trp) + 42 tRNA(Val) + 42 tRNA(Asp) + 41 tRNA (Glu) + PAS_chr4_0101_peptide  (cytoplasm)

16021. r_PAS_chr4_0111_peptide_translation
   2174 H2O + 1087 ATP + 1087 GTP + 29 L-Tyrosyl-tRNA(Tyr) + 37 L-Alanyl-tRNA(Ala) + 22 L-Arginyl-tRNA(Arg) + 19 L-Asparaginyl-tRNA(Asn) + 8 L-Cysteinyl-tRNA(Cys) + 12 L-Glutaminyl-tRNA(Gln) + 37 Glycyl-tRNA(Gly) + 12 L-Histidyl-tRNA(His) + 50 L-Isoleucyl-tRNA(Ile) + 68 L-Leucyl-tRNA(Leu) + 17 L-Lysine-tRNA (Lys) + 9 L-Methionyl-tRNA (Met) + 43 L-Phenylalanyl-tRNA(Phe) + 23 L-Prolyl-tRNA(Pro) + 54 L-Seryl-tRNA(Ser) + 26 L-Threonyl-tRNA(Thr) + 6 L-Tryptophanyl-tRNA(Trp) + 41 L-Valyl-tRNA(Val) + 15 L-Aspartyl-tRNA(Asp) + 15 L-Glutamyl-tRNA(Glu) -> 2174 H+ + 2174 Phosphate + 1087 ADP + 1087 GDP + 29 tRNA(Tyr) + 37 tRNA(Ala) + 22 tRNA(Arg) + 19 tRNA(Asn) + 8 tRNA(Cys) + 12 tRNA(Gln) + 37 tRNA(Gly) + 12 tRNA(His) + 50 tRNA(Ile) + 68 tRNA(Leu) + 17 tRNA(Lys) + 9 tRNA(Met) + 43 tRNA(Phe) + 23 tRNA(Pro) + 54 tRNA(Ser) + 26 tRNA(Thr) + 6 tRNA(Trp) + 41 tRNA(Val) + 15 tRNA(Asp) + 15 tRNA (Glu) + PAS_chr4_0111_peptide  (cytoplasm)

16022. r_PAS_chr4_0112_peptide_translation
   1494 H2O + 747 ATP + 747 GTP + 10 L-Tyrosyl-tRNA(Tyr) + 28 L-Alanyl-tRNA(Ala) + 19 L-Arginyl-tRNA(Arg) + 19 L-Asparaginyl-tRNA(Asn) + 7 L-Cysteinyl-tRNA(Cys) + 13 L-Glutaminyl-tRNA(Gln) + 23 Glycyl-tRNA(Gly) + 13 L-Histidyl-tRNA(His) + 19 L-Isoleucyl-tRNA(Ile) + 32 L-Leucyl-tRNA(Leu) + 21 L-Lysine-tRNA (Lys) + 13 L-Methionyl-tRNA (Met) + 15 L-Phenylalanyl-tRNA(Phe) + 16 L-Prolyl-tRNA(Pro) + 30 L-Seryl-tRNA(Ser) + 21 L-Threonyl-tRNA(Thr) + 2 L-Tryptophanyl-tRNA(Trp) + 26 L-Valyl-tRNA(Val) + 23 L-Aspartyl-tRNA(Asp) + 23 L-Glutamyl-tRNA(Glu) -> 1494 H+ + 1494 Phosphate + 747 ADP + 747 GDP + 10 tRNA(Tyr) + 28 tRNA(Ala) + 19 tRNA(Arg) + 19 tRNA(Asn) + 7 tRNA(Cys) + 13 tRNA(Gln) + 23 tRNA(Gly) + 13 tRNA(His) + 19 tRNA(Ile) + 32 tRNA(Leu) + 21 tRNA(Lys) + 13 tRNA(Met) + 15 tRNA(Phe) + 16 tRNA(Pro) + 30 tRNA(Ser) + 21 tRNA(Thr) + 2 tRNA(Trp) + 26 tRNA(Val) + 23 tRNA(Asp) + 23 tRNA (Glu) + PAS_chr4_0112_peptide  (cytoplasm)

16023. r_PAS_chr4_0120_peptide_translation
   1162 H2O + 581 ATP + 581 GTP + 13 L-Tyrosyl-tRNA(Tyr) + 21 L-Alanyl-tRNA(Ala) + 21 L-Arginyl-tRNA(Arg) + 7 L-Asparaginyl-tRNA(Asn) + 2 L-Cysteinyl-tRNA(Cys) + 10 L-Glutaminyl-tRNA(Gln) + 14 Glycyl-tRNA(Gly) + 6 L-Histidyl-tRNA(His) + 10 L-Isoleucyl-tRNA(Ile) + 20 L-Leucyl-tRNA(Leu) + 18 L-Lysine-tRNA (Lys) + 6 L-Methionyl-tRNA (Met) + 18 L-Phenylalanyl-tRNA(Phe) + 23 L-Prolyl-tRNA(Pro) + 17 L-Seryl-tRNA(Ser) + 19 L-Threonyl-tRNA(Thr) + 4 L-Tryptophanyl-tRNA(Trp) + 24 L-Valyl-tRNA(Val) + 16 L-Aspartyl-tRNA(Asp) + 21 L-Glutamyl-tRNA(Glu) -> 1162 H+ + 1162 Phosphate + 581 ADP + 581 GDP + 13 tRNA(Tyr) + 21 tRNA(Ala) + 21 tRNA(Arg) + 7 tRNA(Asn) + 2 tRNA(Cys) + 10 tRNA(Gln) + 14 tRNA(Gly) + 6 tRNA(His) + 10 tRNA(Ile) + 20 tRNA(Leu) + 18 tRNA(Lys) + 6 tRNA(Met) + 18 tRNA(Phe) + 23 tRNA(Pro) + 17 tRNA(Ser) + 19 tRNA(Thr) + 4 tRNA(Trp) + 24 tRNA(Val) + 16 tRNA(Asp) + 21 tRNA (Glu) + PAS_chr4_0120_peptide  (cytoplasm)

16024. r_PAS_chr4_0122_peptide_translation
   1946 H2O + 973 ATP + 973 GTP + 21 L-Tyrosyl-tRNA(Tyr) + 33 L-Alanyl-tRNA(Ala) + 23 L-Arginyl-tRNA(Arg) + 21 L-Asparaginyl-tRNA(Asn) + 4 L-Cysteinyl-tRNA(Cys) + 21 L-Glutaminyl-tRNA(Gln) + 41 Glycyl-tRNA(Gly) + 8 L-Histidyl-tRNA(His) + 30 L-Isoleucyl-tRNA(Ile) + 48 L-Leucyl-tRNA(Leu) + 36 L-Lysine-tRNA (Lys) + 13 L-Methionyl-tRNA (Met) + 27 L-Phenylalanyl-tRNA(Phe) + 16 L-Prolyl-tRNA(Pro) + 34 L-Seryl-tRNA(Ser) + 21 L-Threonyl-tRNA(Thr) + 2 L-Tryptophanyl-tRNA(Trp) + 31 L-Valyl-tRNA(Val) + 33 L-Aspartyl-tRNA(Asp) + 23 L-Glutamyl-tRNA(Glu) -> 1946 H+ + 1946 Phosphate + 973 ADP + 973 GDP + 21 tRNA(Tyr) + 33 tRNA(Ala) + 23 tRNA(Arg) + 21 tRNA(Asn) + 4 tRNA(Cys) + 21 tRNA(Gln) + 41 tRNA(Gly) + 8 tRNA(His) + 30 tRNA(Ile) + 48 tRNA(Leu) + 36 tRNA(Lys) + 13 tRNA(Met) + 27 tRNA(Phe) + 16 tRNA(Pro) + 34 tRNA(Ser) + 21 tRNA(Thr) + 2 tRNA(Trp) + 31 tRNA(Val) + 33 tRNA(Asp) + 23 tRNA (Glu) + PAS_chr4_0122_peptide  (cytoplasm)

16025. r_PAS_chr4_0137_peptide_translation
   2946 H2O + 1473 ATP + 1473 GTP + 35 L-Tyrosyl-tRNA(Tyr) + 39 L-Alanyl-tRNA(Ala) + 23 L-Arginyl-tRNA(Arg) + 38 L-Asparaginyl-tRNA(Asn) + 7 L-Cysteinyl-tRNA(Cys) + 21 L-Glutaminyl-tRNA(Gln) + 31 Glycyl-tRNA(Gly) + 21 L-Histidyl-tRNA(His) + 45 L-Isoleucyl-tRNA(Ile) + 81 L-Leucyl-tRNA(Leu) + 56 L-Lysine-tRNA (Lys) + 9 L-Methionyl-tRNA (Met) + 33 L-Phenylalanyl-tRNA(Phe) + 36 L-Prolyl-tRNA(Pro) + 56 L-Seryl-tRNA(Ser) + 39 L-Threonyl-tRNA(Thr) + 7 L-Tryptophanyl-tRNA(Trp) + 55 L-Valyl-tRNA(Val) + 53 L-Aspartyl-tRNA(Asp) + 51 L-Glutamyl-tRNA(Glu) -> 2946 H+ + 2946 Phosphate + 1473 ADP + 1473 GDP + 35 tRNA(Tyr) + 39 tRNA(Ala) + 23 tRNA(Arg) + 38 tRNA(Asn) + 7 tRNA(Cys) + 21 tRNA(Gln) + 31 tRNA(Gly) + 21 tRNA(His) + 45 tRNA(Ile) + 81 tRNA(Leu) + 56 tRNA(Lys) + 9 tRNA(Met) + 33 tRNA(Phe) + 36 tRNA(Pro) + 56 tRNA(Ser) + 39 tRNA(Thr) + 7 tRNA(Trp) + 55 tRNA(Val) + 53 tRNA(Asp) + 51 tRNA (Glu) + PAS_chr4_0137_peptide  (cytoplasm)

16026. r_PAS_chr4_0138_peptide_translation
   1686 H2O + 843 ATP + 843 GTP + 17 L-Tyrosyl-tRNA(Tyr) + 28 L-Alanyl-tRNA(Ala) + 19 L-Arginyl-tRNA(Arg) + 21 L-Asparaginyl-tRNA(Asn) + 7 L-Cysteinyl-tRNA(Cys) + 17 L-Glutaminyl-tRNA(Gln) + 29 Glycyl-tRNA(Gly) + 13 L-Histidyl-tRNA(His) + 23 L-Isoleucyl-tRNA(Ile) + 42 L-Leucyl-tRNA(Leu) + 22 L-Lysine-tRNA (Lys) + 5 L-Methionyl-tRNA (Met) + 19 L-Phenylalanyl-tRNA(Phe) + 22 L-Prolyl-tRNA(Pro) + 36 L-Seryl-tRNA(Ser) + 24 L-Threonyl-tRNA(Thr) + 2 L-Tryptophanyl-tRNA(Trp) + 31 L-Valyl-tRNA(Val) + 27 L-Aspartyl-tRNA(Asp) + 17 L-Glutamyl-tRNA(Glu) -> 1686 H+ + 1686 Phosphate + 843 ADP + 843 GDP + 17 tRNA(Tyr) + 28 tRNA(Ala) + 19 tRNA(Arg) + 21 tRNA(Asn) + 7 tRNA(Cys) + 17 tRNA(Gln) + 29 tRNA(Gly) + 13 tRNA(His) + 23 tRNA(Ile) + 42 tRNA(Leu) + 22 tRNA(Lys) + 5 tRNA(Met) + 19 tRNA(Phe) + 22 tRNA(Pro) + 36 tRNA(Ser) + 24 tRNA(Thr) + 2 tRNA(Trp) + 31 tRNA(Val) + 27 tRNA(Asp) + 17 tRNA (Glu) + PAS_chr4_0138_peptide  (cytoplasm)

16027. r_PAS_chr4_0142_peptide_translation
   630 H2O + 315 ATP + 315 GTP + 10 L-Tyrosyl-tRNA(Tyr) + 11 L-Alanyl-tRNA(Ala) + 7 L-Arginyl-tRNA(Arg) + 9 L-Asparaginyl-tRNA(Asn) + 6 L-Glutaminyl-tRNA(Gln) + 8 Glycyl-tRNA(Gly) + 3 L-Histidyl-tRNA(His) + 8 L-Isoleucyl-tRNA(Ile) + 15 L-Leucyl-tRNA(Leu) + 12 L-Lysine-tRNA (Lys) + 3 L-Methionyl-tRNA (Met) + 11 L-Phenylalanyl-tRNA(Phe) + 12 L-Prolyl-tRNA(Pro) + 13 L-Seryl-tRNA(Ser) + 4 L-Threonyl-tRNA(Thr) + 2 L-Tryptophanyl-tRNA(Trp) + 5 L-Valyl-tRNA(Val) + 13 L-Aspartyl-tRNA(Asp) + 5 L-Glutamyl-tRNA(Glu) -> 630 H+ + 630 Phosphate + 315 ADP + 315 GDP + 10 tRNA(Tyr) + 11 tRNA(Ala) + 7 tRNA(Arg) + 9 tRNA(Asn) + 6 tRNA(Gln) + 8 tRNA(Gly) + 3 tRNA(His) + 8 tRNA(Ile) + 15 tRNA(Leu) + 12 tRNA(Lys) + 3 tRNA(Met) + 11 tRNA(Phe) + 12 tRNA(Pro) + 13 tRNA(Ser) + 4 tRNA(Thr) + 2 tRNA(Trp) + 5 tRNA(Val) + 13 tRNA(Asp) + 5 tRNA (Glu) + PAS_chr4_0142_peptide  (cytoplasm)

16028. r_PAS_chr4_0147_peptide_translation
   1854 H2O + 927 ATP + 927 GTP + 18 L-Tyrosyl-tRNA(Tyr) + 28 L-Alanyl-tRNA(Ala) + 17 L-Arginyl-tRNA(Arg) + 20 L-Asparaginyl-tRNA(Asn) + 5 L-Cysteinyl-tRNA(Cys) + 19 L-Glutaminyl-tRNA(Gln) + 29 Glycyl-tRNA(Gly) + 8 L-Histidyl-tRNA(His) + 33 L-Isoleucyl-tRNA(Ile) + 42 L-Leucyl-tRNA(Leu) + 30 L-Lysine-tRNA (Lys) + 6 L-Methionyl-tRNA (Met) + 28 L-Phenylalanyl-tRNA(Phe) + 28 L-Prolyl-tRNA(Pro) + 38 L-Seryl-tRNA(Ser) + 25 L-Threonyl-tRNA(Thr) + 5 L-Tryptophanyl-tRNA(Trp) + 29 L-Valyl-tRNA(Val) + 31 L-Aspartyl-tRNA(Asp) + 24 L-Glutamyl-tRNA(Glu) -> 1854 H+ + 1854 Phosphate + 927 ADP + 927 GDP + 18 tRNA(Tyr) + 28 tRNA(Ala) + 17 tRNA(Arg) + 20 tRNA(Asn) + 5 tRNA(Cys) + 19 tRNA(Gln) + 29 tRNA(Gly) + 8 tRNA(His) + 33 tRNA(Ile) + 42 tRNA(Leu) + 30 tRNA(Lys) + 6 tRNA(Met) + 28 tRNA(Phe) + 28 tRNA(Pro) + 38 tRNA(Ser) + 25 tRNA(Thr) + 5 tRNA(Trp) + 29 tRNA(Val) + 31 tRNA(Asp) + 24 tRNA (Glu) + PAS_chr4_0147_peptide  (cytoplasm)

16029. r_PAS_chr4_0149_peptide_translation
   1114 H2O + 557 ATP + 557 GTP + 9 L-Tyrosyl-tRNA(Tyr) + 16 L-Alanyl-tRNA(Ala) + 11 L-Arginyl-tRNA(Arg) + 18 L-Asparaginyl-tRNA(Asn) + 2 L-Cysteinyl-tRNA(Cys) + 9 L-Glutaminyl-tRNA(Gln) + 19 Glycyl-tRNA(Gly) + 2 L-Histidyl-tRNA(His) + 23 L-Isoleucyl-tRNA(Ile) + 27 L-Leucyl-tRNA(Leu) + 19 L-Lysine-tRNA (Lys) + 8 L-Methionyl-tRNA (Met) + 12 L-Phenylalanyl-tRNA(Phe) + 18 L-Prolyl-tRNA(Pro) + 14 L-Seryl-tRNA(Ser) + 19 L-Threonyl-tRNA(Thr) + L-Tryptophanyl-tRNA(Trp) + 23 L-Valyl-tRNA(Val) + 13 L-Aspartyl-tRNA(Asp) + 15 L-Glutamyl-tRNA(Glu) -> 1114 H+ + 1114 Phosphate + 557 ADP + 557 GDP + 9 tRNA(Tyr) + 16 tRNA(Ala) + 11 tRNA(Arg) + 18 tRNA(Asn) + 2 tRNA(Cys) + 9 tRNA(Gln) + 19 tRNA(Gly) + 2 tRNA(His) + 23 tRNA(Ile) + 27 tRNA(Leu) + 19 tRNA(Lys) + 8 tRNA(Met) + 12 tRNA(Phe) + 18 tRNA(Pro) + 14 tRNA(Ser) + 19 tRNA(Thr) + tRNA(Trp) + 23 tRNA(Val) + 13 tRNA(Asp) + 15 tRNA (Glu) + PAS_chr4_0149_peptide  (cytoplasm)

16030. r_PAS_chr4_0150_peptide_translation
   2082 H2O + 1041 ATP + 1041 GTP + 14 L-Tyrosyl-tRNA(Tyr) + 41 L-Alanyl-tRNA(Ala) + 22 L-Arginyl-tRNA(Arg) + 20 L-Asparaginyl-tRNA(Asn) + 6 L-Cysteinyl-tRNA(Cys) + 12 L-Glutaminyl-tRNA(Gln) + 29 Glycyl-tRNA(Gly) + 14 L-Histidyl-tRNA(His) + 45 L-Isoleucyl-tRNA(Ile) + 44 L-Leucyl-tRNA(Leu) + 35 L-Lysine-tRNA (Lys) + 12 L-Methionyl-tRNA (Met) + 14 L-Phenylalanyl-tRNA(Phe) + 19 L-Prolyl-tRNA(Pro) + 40 L-Seryl-tRNA(Ser) + 37 L-Threonyl-tRNA(Thr) + 3 L-Tryptophanyl-tRNA(Trp) + 48 L-Valyl-tRNA(Val) + 31 L-Aspartyl-tRNA(Asp) + 34 L-Glutamyl-tRNA(Glu) -> 2082 H+ + 2082 Phosphate + 1041 ADP + 1041 GDP + 14 tRNA(Tyr) + 41 tRNA(Ala) + 22 tRNA(Arg) + 20 tRNA(Asn) + 6 tRNA(Cys) + 12 tRNA(Gln) + 29 tRNA(Gly) + 14 tRNA(His) + 45 tRNA(Ile) + 44 tRNA(Leu) + 35 tRNA(Lys) + 12 tRNA(Met) + 14 tRNA(Phe) + 19 tRNA(Pro) + 40 tRNA(Ser) + 37 tRNA(Thr) + 3 tRNA(Trp) + 48 tRNA(Val) + 31 tRNA(Asp) + 34 tRNA (Glu) + PAS_chr4_0150_peptide  (cytoplasm)

16031. r_PAS_chr4_0152_peptide_translation
   2658 H2O + 1329 ATP + 1329 GTP + 31 L-Tyrosyl-tRNA(Tyr) + 42 L-Alanyl-tRNA(Ala) + 32 L-Arginyl-tRNA(Arg) + 32 L-Asparaginyl-tRNA(Asn) + 11 L-Cysteinyl-tRNA(Cys) + 14 L-Glutaminyl-tRNA(Gln) + 60 Glycyl-tRNA(Gly) + 23 L-Histidyl-tRNA(His) + 33 L-Isoleucyl-tRNA(Ile) + 48 L-Leucyl-tRNA(Leu) + 39 L-Lysine-tRNA (Lys) + 17 L-Methionyl-tRNA (Met) + 28 L-Phenylalanyl-tRNA(Phe) + 43 L-Prolyl-tRNA(Pro) + 42 L-Seryl-tRNA(Ser) + 41 L-Threonyl-tRNA(Thr) + 9 L-Tryptophanyl-tRNA(Trp) + 36 L-Valyl-tRNA(Val) + 42 L-Aspartyl-tRNA(Asp) + 41 L-Glutamyl-tRNA(Glu) -> 2658 H+ + 2658 Phosphate + 1329 ADP + 1329 GDP + 31 tRNA(Tyr) + 42 tRNA(Ala) + 32 tRNA(Arg) + 32 tRNA(Asn) + 11 tRNA(Cys) + 14 tRNA(Gln) + 60 tRNA(Gly) + 23 tRNA(His) + 33 tRNA(Ile) + 48 tRNA(Leu) + 39 tRNA(Lys) + 17 tRNA(Met) + 28 tRNA(Phe) + 43 tRNA(Pro) + 42 tRNA(Ser) + 41 tRNA(Thr) + 9 tRNA(Trp) + 36 tRNA(Val) + 42 tRNA(Asp) + 41 tRNA (Glu) + PAS_chr4_0152_peptide  (cytoplasm)

16032. r_PAS_chr4_0153_peptide_translation
   2538 H2O + 1269 ATP + 1269 GTP + 20 L-Tyrosyl-tRNA(Tyr) + 36 L-Alanyl-tRNA(Ala) + 21 L-Arginyl-tRNA(Arg) + 44 L-Asparaginyl-tRNA(Asn) + 8 L-Cysteinyl-tRNA(Cys) + 22 L-Glutaminyl-tRNA(Gln) + 53 Glycyl-tRNA(Gly) + 6 L-Histidyl-tRNA(His) + 37 L-Isoleucyl-tRNA(Ile) + 57 L-Leucyl-tRNA(Leu) + 9 L-Lysine-tRNA (Lys) + 8 L-Methionyl-tRNA (Met) + 38 L-Phenylalanyl-tRNA(Phe) + 29 L-Prolyl-tRNA(Pro) + 63 L-Seryl-tRNA(Ser) + 51 L-Threonyl-tRNA(Thr) + 15 L-Tryptophanyl-tRNA(Trp) + 33 L-Valyl-tRNA(Val) + 45 L-Aspartyl-tRNA(Asp) + 39 L-Glutamyl-tRNA(Glu) -> 2538 H+ + 2538 Phosphate + 1269 ADP + 1269 GDP + 20 tRNA(Tyr) + 36 tRNA(Ala) + 21 tRNA(Arg) + 44 tRNA(Asn) + 8 tRNA(Cys) + 22 tRNA(Gln) + 53 tRNA(Gly) + 6 tRNA(His) + 37 tRNA(Ile) + 57 tRNA(Leu) + 9 tRNA(Lys) + 8 tRNA(Met) + 38 tRNA(Phe) + 29 tRNA(Pro) + 63 tRNA(Ser) + 51 tRNA(Thr) + 15 tRNA(Trp) + 33 tRNA(Val) + 45 tRNA(Asp) + 39 tRNA (Glu) + PAS_chr4_0153_peptide  (cytoplasm)

16033. r_PAS_chr4_0167_peptide_translation
   4850 H2O + 2425 ATP + 2425 GTP + 42 L-Tyrosyl-tRNA(Tyr) + 65 L-Alanyl-tRNA(Ala) + 62 L-Arginyl-tRNA(Arg) + 49 L-Asparaginyl-tRNA(Asn) + 11 L-Cysteinyl-tRNA(Cys) + 37 L-Glutaminyl-tRNA(Gln) + 71 Glycyl-tRNA(Gly) + 25 L-Histidyl-tRNA(His) + 71 L-Isoleucyl-tRNA(Ile) + 105 L-Leucyl-tRNA(Leu) + 83 L-Lysine-tRNA (Lys) + 21 L-Methionyl-tRNA (Met) + 58 L-Phenylalanyl-tRNA(Phe) + 53 L-Prolyl-tRNA(Pro) + 132 L-Seryl-tRNA(Ser) + 71 L-Threonyl-tRNA(Thr) + 16 L-Tryptophanyl-tRNA(Trp) + 75 L-Valyl-tRNA(Val) + 72 L-Aspartyl-tRNA(Asp) + 93 L-Glutamyl-tRNA(Glu) -> 4850 H+ + 4850 Phosphate + 2425 ADP + 2425 GDP + 42 tRNA(Tyr) + 65 tRNA(Ala) + 62 tRNA(Arg) + 49 tRNA(Asn) + 11 tRNA(Cys) + 37 tRNA(Gln) + 71 tRNA(Gly) + 25 tRNA(His) + 71 tRNA(Ile) + 105 tRNA(Leu) + 83 tRNA(Lys) + 21 tRNA(Met) + 58 tRNA(Phe) + 53 tRNA(Pro) + 132 tRNA(Ser) + 71 tRNA(Thr) + 16 tRNA(Trp) + 75 tRNA(Val) + 72 tRNA(Asp) + 93 tRNA (Glu) + PAS_chr4_0167_peptide  (cytoplasm)

16034. r_PAS_chr4_0173_peptide_translation
   7334 H2O + 3667 ATP + 3667 GTP + 63 L-Tyrosyl-tRNA(Tyr) + 141 L-Alanyl-tRNA(Ala) + 66 L-Arginyl-tRNA(Arg) + 66 L-Asparaginyl-tRNA(Asn) + 23 L-Cysteinyl-tRNA(Cys) + 65 L-Glutaminyl-tRNA(Gln) + 149 Glycyl-tRNA(Gly) + 31 L-Histidyl-tRNA(His) + 104 L-Isoleucyl-tRNA(Ile) + 154 L-Leucyl-tRNA(Leu) + 127 L-Lysine-tRNA (Lys) + 32 L-Methionyl-tRNA (Met) + 74 L-Phenylalanyl-tRNA(Phe) + 106 L-Prolyl-tRNA(Pro) + 125 L-Seryl-tRNA(Ser) + 92 L-Threonyl-tRNA(Thr) + 25 L-Tryptophanyl-tRNA(Trp) + 161 L-Valyl-tRNA(Val) + 111 L-Aspartyl-tRNA(Asp) + 118 L-Glutamyl-tRNA(Glu) -> 7334 H+ + 7334 Phosphate + 3667 ADP + 3667 GDP + 63 tRNA(Tyr) + 141 tRNA(Ala) + 66 tRNA(Arg) + 66 tRNA(Asn) + 23 tRNA(Cys) + 65 tRNA(Gln) + 149 tRNA(Gly) + 31 tRNA(His) + 104 tRNA(Ile) + 154 tRNA(Leu) + 127 tRNA(Lys) + 32 tRNA(Met) + 74 tRNA(Phe) + 106 tRNA(Pro) + 125 tRNA(Ser) + 92 tRNA(Thr) + 25 tRNA(Trp) + 161 tRNA(Val) + 111 tRNA(Asp) + 118 tRNA (Glu) + PAS_chr4_0173_peptide  (cytoplasm)

16035. r_PAS_chr4_0178_peptide_translation
   2478 H2O + 1239 ATP + 1239 GTP + 21 L-Tyrosyl-tRNA(Tyr) + 33 L-Alanyl-tRNA(Ala) + 30 L-Arginyl-tRNA(Arg) + 29 L-Asparaginyl-tRNA(Asn) + 14 L-Cysteinyl-tRNA(Cys) + 28 L-Glutaminyl-tRNA(Gln) + 34 Glycyl-tRNA(Gly) + 18 L-Histidyl-tRNA(His) + 28 L-Isoleucyl-tRNA(Ile) + 49 L-Leucyl-tRNA(Leu) + 61 L-Lysine-tRNA (Lys) + 12 L-Methionyl-tRNA (Met) + 21 L-Phenylalanyl-tRNA(Phe) + 34 L-Prolyl-tRNA(Pro) + 44 L-Seryl-tRNA(Ser) + 34 L-Threonyl-tRNA(Thr) + 9 L-Tryptophanyl-tRNA(Trp) + 38 L-Valyl-tRNA(Val) + 40 L-Aspartyl-tRNA(Asp) + 42 L-Glutamyl-tRNA(Glu) -> 2478 H+ + 2478 Phosphate + 1239 ADP + 1239 GDP + 21 tRNA(Tyr) + 33 tRNA(Ala) + 30 tRNA(Arg) + 29 tRNA(Asn) + 14 tRNA(Cys) + 28 tRNA(Gln) + 34 tRNA(Gly) + 18 tRNA(His) + 28 tRNA(Ile) + 49 tRNA(Leu) + 61 tRNA(Lys) + 12 tRNA(Met) + 21 tRNA(Phe) + 34 tRNA(Pro) + 44 tRNA(Ser) + 34 tRNA(Thr) + 9 tRNA(Trp) + 38 tRNA(Val) + 40 tRNA(Asp) + 42 tRNA (Glu) + PAS_chr4_0178_peptide  (cytoplasm)

16036. r_PAS_chr4_0191_peptide_translation
   2330 H2O + 1165 ATP + 1165 GTP + 22 L-Tyrosyl-tRNA(Tyr) + 40 L-Alanyl-tRNA(Ala) + 26 L-Arginyl-tRNA(Arg) + 27 L-Asparaginyl-tRNA(Asn) + 6 L-Cysteinyl-tRNA(Cys) + 18 L-Glutaminyl-tRNA(Gln) + 31 Glycyl-tRNA(Gly) + 16 L-Histidyl-tRNA(His) + 36 L-Isoleucyl-tRNA(Ile) + 58 L-Leucyl-tRNA(Leu) + 41 L-Lysine-tRNA (Lys) + 16 L-Methionyl-tRNA (Met) + 19 L-Phenylalanyl-tRNA(Phe) + 36 L-Prolyl-tRNA(Pro) + 26 L-Seryl-tRNA(Ser) + 39 L-Threonyl-tRNA(Thr) + 9 L-Tryptophanyl-tRNA(Trp) + 42 L-Valyl-tRNA(Val) + 43 L-Aspartyl-tRNA(Asp) + 31 L-Glutamyl-tRNA(Glu) -> 2330 H+ + 2330 Phosphate + 1165 ADP + 1165 GDP + 22 tRNA(Tyr) + 40 tRNA(Ala) + 26 tRNA(Arg) + 27 tRNA(Asn) + 6 tRNA(Cys) + 18 tRNA(Gln) + 31 tRNA(Gly) + 16 tRNA(His) + 36 tRNA(Ile) + 58 tRNA(Leu) + 41 tRNA(Lys) + 16 tRNA(Met) + 19 tRNA(Phe) + 36 tRNA(Pro) + 26 tRNA(Ser) + 39 tRNA(Thr) + 9 tRNA(Trp) + 42 tRNA(Val) + 43 tRNA(Asp) + 31 tRNA (Glu) + PAS_chr4_0191_peptide  (cytoplasm)

16037. r_PAS_chr4_0196_peptide_translation
   2050 H2O + 1025 ATP + 1025 GTP + 12 L-Tyrosyl-tRNA(Tyr) + 28 L-Alanyl-tRNA(Ala) + 23 L-Arginyl-tRNA(Arg) + 30 L-Asparaginyl-tRNA(Asn) + 2 L-Cysteinyl-tRNA(Cys) + 16 L-Glutaminyl-tRNA(Gln) + 31 Glycyl-tRNA(Gly) + 13 L-Histidyl-tRNA(His) + 32 L-Isoleucyl-tRNA(Ile) + 47 L-Leucyl-tRNA(Leu) + 36 L-Lysine-tRNA (Lys) + 8 L-Methionyl-tRNA (Met) + 26 L-Phenylalanyl-tRNA(Phe) + 21 L-Prolyl-tRNA(Pro) + 47 L-Seryl-tRNA(Ser) + 32 L-Threonyl-tRNA(Thr) + 8 L-Tryptophanyl-tRNA(Trp) + 34 L-Valyl-tRNA(Val) + 29 L-Aspartyl-tRNA(Asp) + 37 L-Glutamyl-tRNA(Glu) -> 2050 H+ + 2050 Phosphate + 1025 ADP + 1025 GDP + 12 tRNA(Tyr) + 28 tRNA(Ala) + 23 tRNA(Arg) + 30 tRNA(Asn) + 2 tRNA(Cys) + 16 tRNA(Gln) + 31 tRNA(Gly) + 13 tRNA(His) + 32 tRNA(Ile) + 47 tRNA(Leu) + 36 tRNA(Lys) + 8 tRNA(Met) + 26 tRNA(Phe) + 21 tRNA(Pro) + 47 tRNA(Ser) + 32 tRNA(Thr) + 8 tRNA(Trp) + 34 tRNA(Val) + 29 tRNA(Asp) + 37 tRNA (Glu) + PAS_chr4_0196_peptide  (cytoplasm)

16038. r_PAS_chr4_0197_peptide_translation
   1606 H2O + 803 ATP + 803 GTP + 9 L-Tyrosyl-tRNA(Tyr) + 37 L-Alanyl-tRNA(Ala) + 13 L-Arginyl-tRNA(Arg) + 24 L-Asparaginyl-tRNA(Asn) + 6 L-Cysteinyl-tRNA(Cys) + 9 L-Glutaminyl-tRNA(Gln) + 13 Glycyl-tRNA(Gly) + 9 L-Histidyl-tRNA(His) + 21 L-Isoleucyl-tRNA(Ile) + 38 L-Leucyl-tRNA(Leu) + 34 L-Lysine-tRNA (Lys) + 13 L-Methionyl-tRNA (Met) + 31 L-Phenylalanyl-tRNA(Phe) + 10 L-Prolyl-tRNA(Pro) + 25 L-Seryl-tRNA(Ser) + 14 L-Threonyl-tRNA(Thr) + 6 L-Tryptophanyl-tRNA(Trp) + 23 L-Valyl-tRNA(Val) + 30 L-Aspartyl-tRNA(Asp) + 36 L-Glutamyl-tRNA(Glu) -> 1606 H+ + 1606 Phosphate + 803 ADP + 803 GDP + 9 tRNA(Tyr) + 37 tRNA(Ala) + 13 tRNA(Arg) + 24 tRNA(Asn) + 6 tRNA(Cys) + 9 tRNA(Gln) + 13 tRNA(Gly) + 9 tRNA(His) + 21 tRNA(Ile) + 38 tRNA(Leu) + 34 tRNA(Lys) + 13 tRNA(Met) + 31 tRNA(Phe) + 10 tRNA(Pro) + 25 tRNA(Ser) + 14 tRNA(Thr) + 6 tRNA(Trp) + 23 tRNA(Val) + 30 tRNA(Asp) + 36 tRNA (Glu) + PAS_chr4_0197_peptide  (cytoplasm)

16039. r_PAS_chr4_0198_peptide_translation
   826 H2O + 413 ATP + 413 GTP + 12 L-Tyrosyl-tRNA(Tyr) + 18 L-Alanyl-tRNA(Ala) + 3 L-Arginyl-tRNA(Arg) + 11 L-Asparaginyl-tRNA(Asn) + 5 L-Glutaminyl-tRNA(Gln) + 16 Glycyl-tRNA(Gly) + 7 L-Histidyl-tRNA(His) + 13 L-Isoleucyl-tRNA(Ile) + 24 L-Leucyl-tRNA(Leu) + 10 L-Lysine-tRNA (Lys) + 8 L-Methionyl-tRNA (Met) + 14 L-Phenylalanyl-tRNA(Phe) + 8 L-Prolyl-tRNA(Pro) + 10 L-Seryl-tRNA(Ser) + 14 L-Threonyl-tRNA(Thr) + 6 L-Tryptophanyl-tRNA(Trp) + 6 L-Valyl-tRNA(Val) + 10 L-Aspartyl-tRNA(Asp) + 11 L-Glutamyl-tRNA(Glu) -> 826 H+ + 826 Phosphate + 413 ADP + 413 GDP + 12 tRNA(Tyr) + 18 tRNA(Ala) + 3 tRNA(Arg) + 11 tRNA(Asn) + 5 tRNA(Gln) + 16 tRNA(Gly) + 7 tRNA(His) + 13 tRNA(Ile) + 24 tRNA(Leu) + 10 tRNA(Lys) + 8 tRNA(Met) + 14 tRNA(Phe) + 8 tRNA(Pro) + 10 tRNA(Ser) + 14 tRNA(Thr) + 6 tRNA(Trp) + 6 tRNA(Val) + 10 tRNA(Asp) + 11 tRNA (Glu) + PAS_chr4_0198_peptide  (cytoplasm)

16040. r_PAS_chr4_0210_peptide_translation
   1222 H2O + 611 ATP + 611 GTP + 12 L-Tyrosyl-tRNA(Tyr) + 36 L-Alanyl-tRNA(Ala) + 15 L-Arginyl-tRNA(Arg) + 12 L-Asparaginyl-tRNA(Asn) + 2 L-Cysteinyl-tRNA(Cys) + 8 L-Glutaminyl-tRNA(Gln) + 34 Glycyl-tRNA(Gly) + 14 L-Isoleucyl-tRNA(Ile) + 27 L-Leucyl-tRNA(Leu) + 25 L-Lysine-tRNA (Lys) + 12 L-Methionyl-tRNA (Met) + 23 L-Phenylalanyl-tRNA(Phe) + 6 L-Prolyl-tRNA(Pro) + 18 L-Seryl-tRNA(Ser) + 14 L-Threonyl-tRNA(Thr) + 5 L-Tryptophanyl-tRNA(Trp) + 19 L-Valyl-tRNA(Val) + 15 L-Aspartyl-tRNA(Asp) + 8 L-Glutamyl-tRNA(Glu) -> 1222 H+ + 1222 Phosphate + 611 ADP + 611 GDP + 12 tRNA(Tyr) + 36 tRNA(Ala) + 15 tRNA(Arg) + 12 tRNA(Asn) + 2 tRNA(Cys) + 8 tRNA(Gln) + 34 tRNA(Gly) + 14 tRNA(Ile) + 27 tRNA(Leu) + 25 tRNA(Lys) + 12 tRNA(Met) + 23 tRNA(Phe) + 6 tRNA(Pro) + 18 tRNA(Ser) + 14 tRNA(Thr) + 5 tRNA(Trp) + 19 tRNA(Val) + 15 tRNA(Asp) + 8 tRNA (Glu) + PAS_chr4_0210_peptide  (cytoplasm)

16041. r_PAS_chr4_0212_peptide_translation
   874 H2O + 437 ATP + 437 GTP + 6 L-Tyrosyl-tRNA(Tyr) + 20 L-Alanyl-tRNA(Ala) + 9 L-Arginyl-tRNA(Arg) + 11 L-Asparaginyl-tRNA(Asn) + 3 L-Glutaminyl-tRNA(Gln) + 19 Glycyl-tRNA(Gly) + L-Histidyl-tRNA(His) + 12 L-Isoleucyl-tRNA(Ile) + 20 L-Leucyl-tRNA(Leu) + 20 L-Lysine-tRNA (Lys) + 2 L-Methionyl-tRNA (Met) + 11 L-Phenylalanyl-tRNA(Phe) + 6 L-Prolyl-tRNA(Pro) + 15 L-Seryl-tRNA(Ser) + 6 L-Threonyl-tRNA(Thr) + L-Tryptophanyl-tRNA(Trp) + 26 L-Valyl-tRNA(Val) + 13 L-Aspartyl-tRNA(Asp) + 17 L-Glutamyl-tRNA(Glu) -> 874 H+ + 874 Phosphate + 437 ADP + 437 GDP + 6 tRNA(Tyr) + 20 tRNA(Ala) + 9 tRNA(Arg) + 11 tRNA(Asn) + 3 tRNA(Gln) + 19 tRNA(Gly) + tRNA(His) + 12 tRNA(Ile) + 20 tRNA(Leu) + 20 tRNA(Lys) + 2 tRNA(Met) + 11 tRNA(Phe) + 6 tRNA(Pro) + 15 tRNA(Ser) + 6 tRNA(Thr) + tRNA(Trp) + 26 tRNA(Val) + 13 tRNA(Asp) + 17 tRNA (Glu) + PAS_chr4_0212_peptide  (cytoplasm)

16042. r_PAS_chr4_0213_peptide_translation
   1014 H2O + 507 ATP + 507 GTP + 9 L-Tyrosyl-tRNA(Tyr) + 20 L-Alanyl-tRNA(Ala) + 9 L-Arginyl-tRNA(Arg) + 9 L-Asparaginyl-tRNA(Asn) + 3 L-Cysteinyl-tRNA(Cys) + 8 L-Glutaminyl-tRNA(Gln) + 23 Glycyl-tRNA(Gly) + 4 L-Histidyl-tRNA(His) + 13 L-Isoleucyl-tRNA(Ile) + 25 L-Leucyl-tRNA(Leu) + 19 L-Lysine-tRNA (Lys) + 6 L-Methionyl-tRNA (Met) + 9 L-Phenylalanyl-tRNA(Phe) + 6 L-Prolyl-tRNA(Pro) + 24 L-Seryl-tRNA(Ser) + 13 L-Threonyl-tRNA(Thr) + L-Tryptophanyl-tRNA(Trp) + 24 L-Valyl-tRNA(Val) + 12 L-Aspartyl-tRNA(Asp) + 16 L-Glutamyl-tRNA(Glu) -> 1014 H+ + 1014 Phosphate + 507 ADP + 507 GDP + 9 tRNA(Tyr) + 20 tRNA(Ala) + 9 tRNA(Arg) + 9 tRNA(Asn) + 3 tRNA(Cys) + 8 tRNA(Gln) + 23 tRNA(Gly) + 4 tRNA(His) + 13 tRNA(Ile) + 25 tRNA(Leu) + 19 tRNA(Lys) + 6 tRNA(Met) + 9 tRNA(Phe) + 6 tRNA(Pro) + 24 tRNA(Ser) + 13 tRNA(Thr) + tRNA(Trp) + 24 tRNA(Val) + 12 tRNA(Asp) + 16 tRNA (Glu) + PAS_chr4_0213_peptide  (cytoplasm)

16043. r_PAS_chr4_0219_peptide_translation
   878 H2O + 439 ATP + 439 GTP + 5 L-Tyrosyl-tRNA(Tyr) + 18 L-Alanyl-tRNA(Ala) + 9 L-Arginyl-tRNA(Arg) + 13 L-Asparaginyl-tRNA(Asn) + 4 L-Cysteinyl-tRNA(Cys) + 11 L-Glutaminyl-tRNA(Gln) + 11 Glycyl-tRNA(Gly) + 3 L-Histidyl-tRNA(His) + 12 L-Isoleucyl-tRNA(Ile) + 15 L-Leucyl-tRNA(Leu) + 15 L-Lysine-tRNA (Lys) + 3 L-Methionyl-tRNA (Met) + 9 L-Phenylalanyl-tRNA(Phe) + 4 L-Prolyl-tRNA(Pro) + 19 L-Seryl-tRNA(Ser) + 17 L-Threonyl-tRNA(Thr) + 2 L-Tryptophanyl-tRNA(Trp) + 16 L-Valyl-tRNA(Val) + 14 L-Aspartyl-tRNA(Asp) + 19 L-Glutamyl-tRNA(Glu) -> 878 H+ + 878 Phosphate + 439 ADP + 439 GDP + 5 tRNA(Tyr) + 18 tRNA(Ala) + 9 tRNA(Arg) + 13 tRNA(Asn) + 4 tRNA(Cys) + 11 tRNA(Gln) + 11 tRNA(Gly) + 3 tRNA(His) + 12 tRNA(Ile) + 15 tRNA(Leu) + 15 tRNA(Lys) + 3 tRNA(Met) + 9 tRNA(Phe) + 4 tRNA(Pro) + 19 tRNA(Ser) + 17 tRNA(Thr) + 2 tRNA(Trp) + 16 tRNA(Val) + 14 tRNA(Asp) + 19 tRNA (Glu) + PAS_chr4_0219_peptide  (cytoplasm)

16044. r_PAS_chr4_0226_peptide_translation
   1582 H2O + 791 ATP + 791 GTP + 10 L-Tyrosyl-tRNA(Tyr) + 31 L-Alanyl-tRNA(Ala) + 18 L-Arginyl-tRNA(Arg) + 16 L-Asparaginyl-tRNA(Asn) + 3 L-Cysteinyl-tRNA(Cys) + 16 L-Glutaminyl-tRNA(Gln) + 28 Glycyl-tRNA(Gly) + 6 L-Histidyl-tRNA(His) + 35 L-Isoleucyl-tRNA(Ile) + 35 L-Leucyl-tRNA(Leu) + 38 L-Lysine-tRNA (Lys) + 6 L-Methionyl-tRNA (Met) + 13 L-Phenylalanyl-tRNA(Phe) + 20 L-Prolyl-tRNA(Pro) + 16 L-Seryl-tRNA(Ser) + 17 L-Threonyl-tRNA(Thr) + 3 L-Tryptophanyl-tRNA(Trp) + 28 L-Valyl-tRNA(Val) + 21 L-Aspartyl-tRNA(Asp) + 35 L-Glutamyl-tRNA(Glu) -> 1582 H+ + 1582 Phosphate + 791 ADP + 791 GDP + 10 tRNA(Tyr) + 31 tRNA(Ala) + 18 tRNA(Arg) + 16 tRNA(Asn) + 3 tRNA(Cys) + 16 tRNA(Gln) + 28 tRNA(Gly) + 6 tRNA(His) + 35 tRNA(Ile) + 35 tRNA(Leu) + 38 tRNA(Lys) + 6 tRNA(Met) + 13 tRNA(Phe) + 20 tRNA(Pro) + 16 tRNA(Ser) + 17 tRNA(Thr) + 3 tRNA(Trp) + 28 tRNA(Val) + 21 tRNA(Asp) + 35 tRNA (Glu) + PAS_chr4_0226_peptide  (cytoplasm)

16045. r_PAS_chr4_0228_peptide_translation
   2678 H2O + 1339 ATP + 1339 GTP + 12 L-Tyrosyl-tRNA(Tyr) + 67 L-Alanyl-tRNA(Ala) + 29 L-Arginyl-tRNA(Arg) + 24 L-Asparaginyl-tRNA(Asn) + 2 L-Cysteinyl-tRNA(Cys) + 33 L-Glutaminyl-tRNA(Gln) + 49 Glycyl-tRNA(Gly) + 16 L-Histidyl-tRNA(His) + 39 L-Isoleucyl-tRNA(Ile) + 47 L-Leucyl-tRNA(Leu) + 40 L-Lysine-tRNA (Lys) + 25 L-Methionyl-tRNA (Met) + 26 L-Phenylalanyl-tRNA(Phe) + 41 L-Prolyl-tRNA(Pro) + 38 L-Seryl-tRNA(Ser) + 42 L-Threonyl-tRNA(Thr) + 8 L-Tryptophanyl-tRNA(Trp) + 57 L-Valyl-tRNA(Val) + 33 L-Aspartyl-tRNA(Asp) + 41 L-Glutamyl-tRNA(Glu) -> 2678 H+ + 2678 Phosphate + 1339 ADP + 1339 GDP + 12 tRNA(Tyr) + 67 tRNA(Ala) + 29 tRNA(Arg) + 24 tRNA(Asn) + 2 tRNA(Cys) + 33 tRNA(Gln) + 49 tRNA(Gly) + 16 tRNA(His) + 39 tRNA(Ile) + 47 tRNA(Leu) + 40 tRNA(Lys) + 25 tRNA(Met) + 26 tRNA(Phe) + 41 tRNA(Pro) + 38 tRNA(Ser) + 42 tRNA(Thr) + 8 tRNA(Trp) + 57 tRNA(Val) + 33 tRNA(Asp) + 41 tRNA (Glu) + PAS_chr4_0228_peptide  (cytoplasm)

16046. r_PAS_chr4_0229_peptide_translation
   2410 H2O + 1205 ATP + 1205 GTP + 24 L-Tyrosyl-tRNA(Tyr) + 32 L-Alanyl-tRNA(Ala) + 33 L-Arginyl-tRNA(Arg) + 33 L-Asparaginyl-tRNA(Asn) + 5 L-Cysteinyl-tRNA(Cys) + 19 L-Glutaminyl-tRNA(Gln) + 32 Glycyl-tRNA(Gly) + 11 L-Histidyl-tRNA(His) + 48 L-Isoleucyl-tRNA(Ile) + 51 L-Leucyl-tRNA(Leu) + 48 L-Lysine-tRNA (Lys) + 8 L-Methionyl-tRNA (Met) + 21 L-Phenylalanyl-tRNA(Phe) + 24 L-Prolyl-tRNA(Pro) + 56 L-Seryl-tRNA(Ser) + 29 L-Threonyl-tRNA(Thr) + 5 L-Tryptophanyl-tRNA(Trp) + 30 L-Valyl-tRNA(Val) + 48 L-Aspartyl-tRNA(Asp) + 45 L-Glutamyl-tRNA(Glu) -> 2410 H+ + 2410 Phosphate + 1205 ADP + 1205 GDP + 24 tRNA(Tyr) + 32 tRNA(Ala) + 33 tRNA(Arg) + 33 tRNA(Asn) + 5 tRNA(Cys) + 19 tRNA(Gln) + 32 tRNA(Gly) + 11 tRNA(His) + 48 tRNA(Ile) + 51 tRNA(Leu) + 48 tRNA(Lys) + 8 tRNA(Met) + 21 tRNA(Phe) + 24 tRNA(Pro) + 56 tRNA(Ser) + 29 tRNA(Thr) + 5 tRNA(Trp) + 30 tRNA(Val) + 48 tRNA(Asp) + 45 tRNA (Glu) + PAS_chr4_0229_peptide  (cytoplasm)

16047. r_PAS_chr4_0233_peptide_translation
   2854 H2O + 1427 ATP + 1427 GTP + 28 L-Tyrosyl-tRNA(Tyr) + 41 L-Alanyl-tRNA(Ala) + 42 L-Arginyl-tRNA(Arg) + 29 L-Asparaginyl-tRNA(Asn) + 16 L-Cysteinyl-tRNA(Cys) + 26 L-Glutaminyl-tRNA(Gln) + 44 Glycyl-tRNA(Gly) + 17 L-Histidyl-tRNA(His) + 48 L-Isoleucyl-tRNA(Ile) + 71 L-Leucyl-tRNA(Leu) + 30 L-Lysine-tRNA (Lys) + 17 L-Methionyl-tRNA (Met) + 28 L-Phenylalanyl-tRNA(Phe) + 33 L-Prolyl-tRNA(Pro) + 52 L-Seryl-tRNA(Ser) + 46 L-Threonyl-tRNA(Thr) + 11 L-Tryptophanyl-tRNA(Trp) + 46 L-Valyl-tRNA(Val) + 42 L-Aspartyl-tRNA(Asp) + 46 L-Glutamyl-tRNA(Glu) -> 2854 H+ + 2854 Phosphate + 1427 ADP + 1427 GDP + 28 tRNA(Tyr) + 41 tRNA(Ala) + 42 tRNA(Arg) + 29 tRNA(Asn) + 16 tRNA(Cys) + 26 tRNA(Gln) + 44 tRNA(Gly) + 17 tRNA(His) + 48 tRNA(Ile) + 71 tRNA(Leu) + 30 tRNA(Lys) + 17 tRNA(Met) + 28 tRNA(Phe) + 33 tRNA(Pro) + 52 tRNA(Ser) + 46 tRNA(Thr) + 11 tRNA(Trp) + 46 tRNA(Val) + 42 tRNA(Asp) + 46 tRNA (Glu) + PAS_chr4_0233_peptide  (cytoplasm)

16048. r_PAS_chr4_0239_peptide_translation
   4638 H2O + 2319 ATP + 2319 GTP + 45 L-Tyrosyl-tRNA(Tyr) + 61 L-Alanyl-tRNA(Ala) + 60 L-Arginyl-tRNA(Arg) + 51 L-Asparaginyl-tRNA(Asn) + 19 L-Cysteinyl-tRNA(Cys) + 47 L-Glutaminyl-tRNA(Gln) + 83 Glycyl-tRNA(Gly) + 26 L-Histidyl-tRNA(His) + 87 L-Isoleucyl-tRNA(Ile) + 110 L-Leucyl-tRNA(Leu) + 85 L-Lysine-tRNA (Lys) + 40 L-Methionyl-tRNA (Met) + 40 L-Phenylalanyl-tRNA(Phe) + 51 L-Prolyl-tRNA(Pro) + 79 L-Seryl-tRNA(Ser) + 54 L-Threonyl-tRNA(Thr) + 4 L-Tryptophanyl-tRNA(Trp) + 77 L-Valyl-tRNA(Val) + 70 L-Aspartyl-tRNA(Asp) + 70 L-Glutamyl-tRNA(Glu) -> 4638 H+ + 4638 Phosphate + 2319 ADP + 2319 GDP + 45 tRNA(Tyr) + 61 tRNA(Ala) + 60 tRNA(Arg) + 51 tRNA(Asn) + 19 tRNA(Cys) + 47 tRNA(Gln) + 83 tRNA(Gly) + 26 tRNA(His) + 87 tRNA(Ile) + 110 tRNA(Leu) + 85 tRNA(Lys) + 40 tRNA(Met) + 40 tRNA(Phe) + 51 tRNA(Pro) + 79 tRNA(Ser) + 54 tRNA(Thr) + 4 tRNA(Trp) + 77 tRNA(Val) + 70 tRNA(Asp) + 70 tRNA (Glu) + PAS_chr4_0239_peptide  (cytoplasm)

16049. r_PAS_chr4_0245_peptide_translation
   870 H2O + 435 ATP + 435 GTP + 5 L-Tyrosyl-tRNA(Tyr) + 17 L-Alanyl-tRNA(Ala) + 10 L-Arginyl-tRNA(Arg) + 9 L-Asparaginyl-tRNA(Asn) + 10 L-Glutaminyl-tRNA(Gln) + 26 Glycyl-tRNA(Gly) + 3 L-Histidyl-tRNA(His) + 10 L-Isoleucyl-tRNA(Ile) + 21 L-Leucyl-tRNA(Leu) + 12 L-Lysine-tRNA (Lys) + 5 L-Methionyl-tRNA (Met) + 16 L-Phenylalanyl-tRNA(Phe) + 8 L-Prolyl-tRNA(Pro) + 20 L-Seryl-tRNA(Ser) + 13 L-Threonyl-tRNA(Thr) + 3 L-Tryptophanyl-tRNA(Trp) + 11 L-Valyl-tRNA(Val) + 4 L-Aspartyl-tRNA(Asp) + 14 L-Glutamyl-tRNA(Glu) -> 870 H+ + 870 Phosphate + 435 ADP + 435 GDP + 5 tRNA(Tyr) + 17 tRNA(Ala) + 10 tRNA(Arg) + 9 tRNA(Asn) + 10 tRNA(Gln) + 26 tRNA(Gly) + 3 tRNA(His) + 10 tRNA(Ile) + 21 tRNA(Leu) + 12 tRNA(Lys) + 5 tRNA(Met) + 16 tRNA(Phe) + 8 tRNA(Pro) + 20 tRNA(Ser) + 13 tRNA(Thr) + 3 tRNA(Trp) + 11 tRNA(Val) + 4 tRNA(Asp) + 14 tRNA (Glu) + PAS_chr4_0245_peptide  (cytoplasm)